# Folate transport and metabolism - Bacillus velezensis AS43.3
KEGG pathway bamp04981
Organism: Bacillus velezensis AS43.3 (Prokaryotes > Bacteria > Bacilli > Bacillus)
The steps and any description are KEGG's general ones. This genome's genes are matched to them by orthology.
Class: Organismal Systems > Digestive system

## Genes
- B938_11995: hypothetical protein [K01934; EC 6.3.3.2]
- B938_10315: dihydrofolate reductase [K00287; EC 1.5.1.3]
- glyA (B938_17480): serine hydroxymethyltransferase [K00600; EC 2.1.2.1]
- thyA (B938_10320): thymidylate synthase [K00560; EC 2.1.1.45]
- mmuM (B938_01140): homocysteine methyltransferase [K00547; EC 2.1.1.10]
